Exchange/demand reaction in Bacillus cereus F65185
Subsystem of AGORA2 Bacillus cereus F65185, a genome-scale metabolic model of Bacillus cereus F65185, version 2.01. It holds 209 reactions and 140 genes.

- ATP + Water => ADP + proton + hydrogenphosphate in the cytosol. Demand for ATP, Cytosolic, no gene assigned. MetaNetX MNXR892.
- => DNA replication in the cytosol. DNA replication, encoded by BCERE0025_RS00110 and (WP_001199753.1 or BCERE0025_RS19365) and (WP_001286963.1 or WP_000520731.1 or BCERE0025_RS17940) and BCERE0025_RS01520 and BCERE0025_RS17865 and BCERE0025_RS16705 and (BCERE0025_RS26165 or WP_001282864.1) and BCERE0025_RS21815 and BCERE0025_RS01515 and BCERE0025_RS20600 and unknown gene and (BCERE0025_RS12190 or BCERE0025_RS26145) and (BCERE0025_RS10600 or BCERE0025_RS31080 or BCERE0025_RS07240 or BCERE0025_RS17640 or BCERE0025_RS14295 or BCERE0025_RS26480) and BCERE0025_RS16710 and (WP_000981966.1 or BCERE0025_RS10090 or BCERE0025_RS26060 or WP_000982014.1) and (WP_000375166.1 or BCERE0025_RS19375) and BCERE0025_RS17760 and BCERE0025_RS21685 and (BCERE0025_RS28335 or WP_000528221.1 or BCERE0025_RS19945 or BCERE0025_RS30520 or BCERE0025_RS30705) and (BCERE0025_RS26160 or WP_000435982.1) and unknown gene and BCERE0025_RS00025 and (WP_000428017.1 or BCERE0025_RS26140).
- => Protein biosynthesis in the cytosol. Protein biosynthesis, encoded by BCERE0025_RS21340 and BCERE0025_RS21905 and BCERE0025_RS17970 and BCERE0025_RS00565 and BCERE0025_RS00515 and BCERE0025_RS00535 and BCERE0025_RS21430 and BCERE0025_RS00555 and BCERE0025_RS00495 and BCERE0025_RS21845 and BCERE0025_RS17885 and BCERE0025_RS18065 and BCERE0025_RS00540 and BCERE0025_RS21265 and BCERE0025_RS00420 and (BCERE0025_RS14980 or BCERE0025_RS05750) and BCERE0025_RS26055 and BCERE0025_RS00675 and BCERE0025_RS00465 and BCERE0025_RS01590 and BCERE0025_RS00545 and BCERE0025_RS00580 and BCERE0025_RS00390 and BCERE0025_RS00585 and (BCERE0025_RS22400 or BCERE0025_RS24305) and BCERE0025_RS00500 and BCERE0025_RS17905 and BCERE0025_RS20375 and BCERE0025_RS00610 and BCERE0025_RS20845 and (BCERE0025_RS30435 or WP_000598804.1 or BCERE0025_RS17770) and BCERE0025_RS26040 and (BCERE0025_RS18440 or BCERE0025_RS10145) and BCERE0025_RS00480 and BCERE0025_RS21330 and BCERE0025_RS00395 and BCERE0025_RS00560 and BCERE0025_RS00065 and BCERE0025_RS20925 and BCERE0025_RS00145 and BCERE0025_RS22645 and BCERE0025_RS21915 and BCERE0025_RS00505 and BCERE0025_RS00615 and BCERE0025_RS00435 and BCERE0025_RS26065 and (BCERE0025_RS20080 or BCERE0025_RS20505 or BCERE0025_RS00640) and BCERE0025_RS00490 and BCERE0025_RS00620 and BCERE0025_RS00470 and (BCERE0025_RS10120 or BCERE0025_RS25510) and BCERE0025_RS00350 and BCERE0025_RS01595 and BCERE0025_RS21840 and BCERE0025_RS00510 and BCERE0025_RS00525 and BCERE0025_RS18300 and BCERE0025_RS17815 and (BCERE0025_RS10555 or BCERE0025_RS21830) and BCERE0025_RS00520 and BCERE0025_RS00440 and BCERE0025_RS25350 and BCERE0025_RS00485 and (WP_000655458.1 or BCERE0025_RS00280) and BCERE0025_RS20440 and BCERE0025_RS00475 and unknown gene and BCERE0025_RS00430 and BCERE0025_RS00550 and unknown gene and BCERE0025_RS21910 and BCERE0025_RS00530 and BCERE0025_RS01585 and unknown gene and (BCERE0025_RS20850 or BCERE0025_RS10160) and BCERE0025_RS00665 and BCERE0025_RS26135.
- => RNA transcription in the cytosol. RNA transcription, encoded by BCERE0025_RS00425 and BCERE0025_RS00595 and BCERE0025_RS17900 and BCERE0025_RS00600 and (BCERE0025_RS28260 or WP_000764066.1 or BCERE0025_RS19950) and unknown gene and BCERE0025_RS07370 and (BCERE0025_RS26130 or WP_000726621.1) and unknown gene and BCERE0025_RS26005 and BCERE0025_RS26000 and BCERE0025_RS17860 and BCERE0025_RS18025.
Boundary reactions, cytosol, leaves the system: 2-(Hydroxymethyl)phenol; 4-Hydroxy-benzyl alcohol; 5-deoxyribose; 5-Methylthio-D-ribose; S-Adenosyl-4-methylthio-2-oxobutanoate; Hydroquinone; Sodium; Biotin; 5-Deoxyadenosine; teichuronic acid (GlcA + GalNac, 45 repeating unit); [ThiS protein].
Boundary reactions, cytosol, both ways: 4,5-dihydroxy-2,3-pentanedione; Produced biomass; Peptidoglycan polymer (n-1 subunits); Sulfur; Thiocarboxy-[ThiS protein].
Boundary reactions, extracellular space, both ways: 2-Hydroxyphenylacetate; 2-Oxobutanoate; (3,4-dihydroxyphenyl)acetate; 3-Hydroxyphenylacetate; 4-Aminobutanoate; 5-Aminosalicylic Acid (Mesalamine); 5-Fluorouracil; 7-Aminoclonazepam; chenodeoxycholate; L-cysteate(1-); Tyr-194 of apo-glycogenin protein (primer for glycogen synthesis); Acetate; N-Acetyl-5-Aminosalicylic Acid; Acetoacetate; Acetaldehyde; N-acetyl-D-glucosamine; N-Acetylisoniazid; (R)-Acetoin; Adenosine; Adenosylcobalamin; D-alanine; L-alanine; L-alanyl-L-aspartate; L-alanyl-L-glutamine; L-alanyl-L-glutamate; L-alanylglycine; L-alanyl-L-histidine; L-alanyl-L-leucine; L-alanyl-L-threonine; 7-Amino Nitrozepam; Arbutin; L-arginine; Arsenobetaine; L-asparagine; arsenite; arsenate; L-aspartate; (R)-3-hydroxybutyrate; R R 2 3 Butanediol; Biotin; Butyrate; butanesulfonate; benzoate; Benzamide; calcium(2+); Cadmium; cellobiose; L-cysteinylglycine; Chloramphenicol; Choline; Cholate; Citrate; Chloride; Carbon dioxide; Co2+; crotonobetaine; Cu2+; L-cysteine; Clonazepam; deoxycholic acid; Dextrin; Gemcitabine; 2,2-Difluorodeoxyuridine; glycochenodeoxycholate; 2-deoxy-D-ribose; ethanesulfonate; Ethanol; 5-Fluorocytosine; Fe2+; Fe3+; Ferrichrome; Folate; Formate; D-Fructose; galactitol; D-Glucosamine; gamma-butyrobetaine; glycolaldehyde; glycocholate; D-glucose; D-gluconate; L-glutamine; L-glutamate; Glycine; Glycyl-L-asparagine; Glycyl-L-aspartate; glycine betaine; Glycerol; Glycerol 3-phosphate; Gly-Cys; Glycyl-L-glutamine; Glycyl-L-glutamate; glycogen, structure 2 (glycogenin-1,6-{7[1,4-Glc], 4[1,4-Glc]}); glycogen, structure 4 (glycogenin-1,6-{2[1,4-Glc], [1,4-Glc]}); glycogen, structure 5 (glycogenin-2[1,4-Glc]); Glycylleucine; Glycyl-L-methionine; Glycylphenylalanine; Glycylproline; Glycyl-L-tyrosine; proton; Water; Hydrogen sulfide; hexanesulfonate; Hg2+; L-histidine; Hypoxanthine; L-isoleucine; Isethionic acid; Isoniazid; potassium; Kestose (2 fru, 1 glc inulin-type fructo-oligosaccharide); Kestopentaose (4 fru, 1 glc inulin-type fructo-oligosaccharide); Kestotetraose (3 fru, 1 glc inulin-type fructo-oligosaccharide); D-lactate; L-lactate; L-leucine; L-lysine; Maltose; Maltohexaose; maltotriose; D-Mannose; methanol; D-Methionine; L-methionine; L-methionyl-L-alanine; L-methionine-R-sulfoxide; L-Methionine Sulfoxide; magnesium; Mn2+; D-Mannitol; Molybdate; 3-(n-Morpholino)Propanesulfonic Acid; Menaquinone 7; Menaquinone 8; methanesulfonate; Sodium; Nicotinate; Nitrosochloramphenicol; Ammonium; nickel; NMN; Nitrite; Nitrate; Nitrazepam, Benzalin, Neozepam; O2; Ornithine; Orotate; oxalate(2-); Lead.
Boundary reactions, extracellular space, both ways: L-phenylalanine; Protoheme; hydrogenphosphate; Pimelate; (R)-Pantothenate; Diphosphate; L-proline; Putrescine; Pyruvate; R406; R788 (Fostamatinib); D-ribose; Riboflavin; Salicin; D-glucitol; D-serine; L-serine; sulfate; Spermidine; starch, structure 1 (1,6-{7[1,4-Glc], 4[1,4-Glc]}); starch, structure 2 (1,6-{2[1,4-Glc], [1,4-Glc]}); Succinate; Sucrose; sulfoacetate; Taurine; taurocholate; taurochenodeoxycholate; Taurodeoxycholic acid; Thiamin; L-threonine; Trehalose; L-tryptophan; thiosulfate(2-); L-tyrosine; uracil; Urea; L-valine; Xanthine; Zinc.